Mannan Metabolism in an organism or community that the file does not name
Subsystem of SRR9274651.asm1 (Gibbons-Lab/2021_microbiome_course_data), a genome-scale metabolic model of an organism or community that the file does not name. It holds 3 reactions and 1 gene.
The model file names no subsystems; reactions are grouped by the subsystem or pathway that their identifiers have in BiGG, VMH, KEGG or MetaCyc, so a group may be only a fragment of its pathway.

- Galactomannan(n=4 repeat units mannose, alpha-1,4 man) + 3 H2O -> D-Galactose + 3 D-Mannose in the cytosol. Hydrolysis of galactomannan, encoded by k141_23_8.
- Galactomannan(n=6 repeat units mannose, alpha-1,4 man) + 5 H2O -> 2 D-Galactose + 4 D-Mannose in the cytosol. Hydrolysis of galactomannan, encoded by k141_23_8.
- H2O + Mannobiose (beta-1,4) -> 2 D-Mannose in the cytosol. Mannase, no gene assigned.